ST32115_grampos_2022gapclosed (jeremymchacon/comets_protocols): Cofactor and Prosthetic Group Biosynthesis
Organism: an organism or community that the file does not name
143 reactions and 152 genes.
The model file names no subsystems; reactions are grouped by the subsystem or pathway that their identifiers have in BiGG, VMH, KEGG or MetaCyc, so a group may be only a fragment of its pathway.

- Chorismate + L-Glutamine -> 4-amino-4-deoxychorismate + L-Glutamate in the cytosol. 4-amino-4-deoxychorismate synthase (EC 2.6.1.85), encoded by G_ST2845486041 or ST2845486397 or (G_ST2845482686 and ST2845486397).
- 4-amino-4-deoxychorismate -> 4-Aminobenzoate + H+ + Pyruvate in the cytosol. 4-aminobenzoate synthase (EC 4.1.3.38), encoded by ST2845488418.
- 4-Aminobenzoate + 6-hydroxymethyl-dihydropterin pyrophosphate -> Dihydropteroate + Diphosphate in the cytosol. Dihydropteroate synthase (EC 2.5.1.15), encoded by G_ST2845482992 or ST2845483692.
- ATP + Dihydropteroate + L-Glutamate -> ADP + 7,8-Dihydrofolate + H+ + Phosphate in the cytosol. Dihydrofolate synthase (EC 6.3.2.17), encoded by ST2845486967.
- 7,8-Dihydrofolate + H+ + NADPH <-> NADP+ + 5,6,7,8-Tetrahydrofolate in the cytosol. Dihydrofolate reductase (EC 1.5.1.3), no gene assigned.
- Glyceraldehyde 3-phosphate + H+ + Pyruvate -> CO2 + 1-deoxy-D-xylulose 5-phosphate in the cytosol. 1-deoxy-D-xylulose 5-phosphate synthase (EC 2.2.1.7), encoded by ST2845484570.
- 1-deoxy-D-xylulose 5-phosphate + H+ + NADPH -> 2-C-methyl-D-erythritol 4-phosphate + NADP+ in the cytosol. 1-deoxy-D-xylulose reductoisomerase (EC 1.1.1.267), encoded by ST2845484262.
- 2-C-methyl-D-erythritol 4-phosphate + CTP + H+ -> 4-(cytidine 5'-diphospho)-2-C-methyl-D-erythritol + Diphosphate in the cytosol. 2-C-methyl-D-erythritol 4-phosphate cytidylyltransferase (EC 2.7.7.60), encoded by ST2845482263.
- 4-(cytidine 5'-diphospho)-2-C-methyl-D-erythritol + ATP -> 2-phospho-4-(cytidine 5'-diphospho)-2-C-methyl-D-erythritol + ADP + H+ in the cytosol. 4-(cytidine 5'-diphospho)-2-C-methyl-D-erythritol kinase (EC 2.7.1.148), encoded by ST2845481871.
- 2-phospho-4-(cytidine 5'-diphospho)-2-C-methyl-D-erythritol -> 2-C-methyl-D-erythritol 2,4-cyclodiphosphate + CMP in the cytosol. 2-C-methyl-D-erythritol 2,4-cyclodiphosphate synthase (EC 4.6.1.12), encoded by ST2845482262.
- 2-C-methyl-D-erythritol 2,4-cyclodiphosphate + NADH -> 1-hydroxy-2-methyl-2-(E)-butenyl 4-diphosphate + H2O + NAD+ in the cytosol. 2C-methyl-D-erythritol 2,4 cyclodiphosphate dehydratase, encoded by ST2845487992.
- H+ + 1-hydroxy-2-methyl-2-(E)-butenyl 4-diphosphate + NADH -> Dimethylallyl diphosphate + H2O + NAD+ in the cytosol. 1-hydroxy-2-methyl-2-(E)-butenyl 4-diphosphate reductase (dmpp) (EC 1.17.1.2), encoded by G_ST2845483629 or ST2845486808.
- Dimethylallyl diphosphate + Isopentenyl diphosphate -> Geranyl diphosphate + Diphosphate in the cytosol. Dimethylallyltranstransferase (EC 2.5.1.1), encoded by G_ST2845485052 or ST2845485658.
- Geranyl diphosphate + Isopentenyl diphosphate -> Farnesyl diphosphate + Diphosphate in the cytosol. Geranyltranstransferase (EC 2.5.1.10), encoded by G_ST2845483595 or ST2845485049 or ST2845485658.
- Farnesyl diphosphate + 5 Isopentenyl diphosphate -> All-trans-Octaprenyl diphosphate + 5 Diphosphate in the cytosol. Octaprenyl pyrophosphate synthase (EC 2.5.1.90), encoded by ST2845483206.
- 1,4-Dihydroxy-2-naphthoate + H+ + All-trans-Octaprenyl diphosphate -> 2-Demethylmenaquinol 8 + CO2 + Diphosphate in the cytosol. 1,4-dihydroxy-2-naphthoate octaprenyltransferase (EC 2.5.1.74), encoded by G_ST2845483139 and ST2845483141.
- 2-Demethylmenaquinol 8 + S-Adenosyl-L-methionine -> S-Adenosyl-L-homocysteine + H+ + Menaquinol 8 in the cytosol. S-adenosylmethione:2-demthylmenaquinole methyltransferase (menaquinone 8) (EC 2.1.1.163), encoded by G_ST2845489317 or ST2845489610.
- Farnesyl diphosphate + 8 Isopentenyl diphosphate -> 8 Diphosphate + Undecaprenyl diphosphate in the cytosol. Undecaprenyl diphosphate synthase (EC 2.5.1, 2.5.1.31, 2.5.1.), encoded by ST2845489301.
- Isopentenyl diphosphate <-> Dimethylallyl diphosphate in the cytosol. Isopentenyl-diphosphate D-isomerase (EC 5.3.3.2), encoded by G_ST2845485038 or ST2845486527.
- H+ + 1-hydroxy-2-methyl-2-(E)-butenyl 4-diphosphate + NADH -> H2O + Isopentenyl diphosphate + NAD+ in the cytosol. 1-hydroxy-2-methyl-2-(E)-butenyl 4-diphosphate reductase (ipdp) (EC 1.17.1.2), encoded by G_ST2845483629 or ST2845486808.
- 1-deoxy-D-xylulose 5-phosphate + NAD+ + O-Phospho-4-hydroxy-L-threonine -> CO2 + H+ + 2 H2O + NADH + Pyridoxine 5'-phosphate + Phosphate in the cytosol. Pyridoxine 5'-phosphate synthase, no gene assigned.
- O2 + Pyridoxine 5'-phosphate -> Hydrogen peroxide + Pyridoxal 5'-phosphate in the cytosol. Pyridoxine 5'-phosphate oxidase (EC 1.4.3.5), encoded by G_ST2845482083 or ST2845482125 or ST2845483319.
- D-Alanine + Pyridoxal 5'-phosphate -> Pyridoxamine 5'-phosphate + Pyruvate in the cytosol. D-alanine transaminase, encoded by G_ST2845483016 or ST2845488378.
- H2O + Pyridoxamine 5'-phosphate -> Phosphate + Pyridoxamine in the cytosol. Hypothetical enyme (EC 3.1.3.74), encoded by ST2845481621.
- H2O + O2 + Pyridoxamine 5'-phosphate -> Hydrogen peroxide + Ammonium + Pyridoxal 5'-phosphate in the cytosol. Pyridoxamine 5'-phosphate oxidase (EC 1.4.3.5), encoded by G_ST2845482125 or ST2845483319.
- L-Alanine + Pyridoxal 5'-phosphate -> Pyridoxamine 5'-phosphate + Pyruvate in the cytosol. Alanine transaminase, encoded by G_ST2845483016 or ST2845488378.
- H2O + Pyridoxal 5'-phosphate -> Phosphate + Pyridoxal in the cytosol. Pyridoxal 5-phosphate phosphatase (EC 3.1.3.74), encoded by G_ST2845481621 or ST2845482560 or ST2845482578.
- ATP + Pyridoxal -> ADP + H+ + Pyridoxal 5'-phosphate in the cytosol. Pyridoxal kinase (EC 2.7.1.35), no gene assigned.
- H2O + Pyridoxine 5'-phosphate -> Phosphate + Pyridoxine in the cytosol. Pyridoxine 5-phosphate phosphatase (EC 3.1.3.74), encoded by G_ST2845481621 or ST2845482578.
- ATP + L-Cysteine + 1-deoxy-D-xylulose 5-phosphate + L-Tyrosine -> 4-Methyl-5-(2-phosphoethyl)-thiazole + L-Alanine + AMP + CO2 + H+ + H2O + Diphosphate + 4-Hydroxy-benzyl alcohol in the cytosol. Thiazole phosphate synthesis, encoded by G_ST2845487368 or ST2845487413 or ST2845487414 or ST2845487415 or ST2845488940 or ST2845489226.
- 2-Methyl-4-amino-5-hydroxymethylpyrimidine diphosphate + 4-Methyl-5-(2-phosphoethyl)-thiazole + H+ -> Diphosphate + Thiamin monophosphate in the cytosol. Thiamine-phosphate diphosphorylase (EC 2.5.1.3), encoded by G_ST2845484166 or ST2845487419.
- ATP + Thiamin monophosphate -> ADP + Thiamine diphosphate in the cytosol. Thiamine-phosphate kinase (EC 2.7.4.16), encoded by ST2845484165.
- H2O + Thiamine diphosphate -> H+ + Phosphate + Thiamin monophosphate in the cytosol. Thiamin pyrophosphatase (EC 3.6.1.15), encoded by ST2845481610.
- 2 H2O + Thiamine diphosphate -> H+ + 2 Phosphate + Thiamin in the cytosol. Acidphosphatase (EC 3.1.3.2), encoded by ST2845481737.
- ATP + Thiamin -> ADP + H+ + Thiamin monophosphate in the cytosol. Thiamine kinase (EC 2.7.1.89), no gene assigned.
- ATP + L-Cysteine + L-Glutamate -> ADP + Gamma-L-Glutamyl-L-cysteine + H+ + Phosphate in the cytosol. Gamma-glutamylcysteine synthetase (EC 6.3.2.2), encoded by ST2845485304.
- ATP + Gamma-L-Glutamyl-L-cysteine + Glycine -> ADP + Reduced glutathione + H+ + Phosphate in the cytosol. Glutathione synthetase (EC 6.3.2.3), no gene assigned.
- Formaldehyde + Reduced glutathione <-> Hydroxymethylglutathione in the cytosol. Formaldehyde glutathione ligase (spontaneous) (EC 4.4.1.22), spontaneous (no gene).
- Hydroxymethylglutathione + NAD+ <-> S-Formylglutathione + H+ + NADH in the cytosol. Formaldehyde dehydrogenase (EC 1.1.1, 1.1.1.284), encoded by ST2845482092.
- S-Formylglutathione + H2O -> Formate + Reduced glutathione + H+ in the cytosol. S-Formylglutathione hydralase (EC 3.1.2.12), no gene assigned.
- Oxidized glutathione + H+ + NADPH <-> 2 Reduced glutathione + NADP+ in the cytosol. Glutathione oxidoreductase (EC 1.8.1.7), no gene assigned.
- ATP + L-Glutamate + TRNA (Glu) -> AMP + L-Glutamyl-tRNA(Glu) + Diphosphate in the cytosol. Glutamyl-tRNA synthetase (EC 6.1.1.24), no gene assigned.
- L-Glutamyl-tRNA(Glu) + H+ + NADPH -> L-Glutamate 1-semialdehyde + NADP+ + TRNA (Glu) in the cytosol. Glutamyl-tRNA reductase (EC 1.2.1.70), encoded by ST2845483066.
- L-Glutamate 1-semialdehyde <-> 5-Amino-4-oxopentanoate in the cytosol. Glutamate-1-semialdehyde aminotransferase (EC 5.4.3.8), encoded by ST2845483126.
- 2 5-Amino-4-oxopentanoate -> H+ + 2 H2O + Porphobilinogen in the cytosol. Porphobilinogen synthase (EC 4.2.1.24), encoded by ST2845483071.
- H2O + 4 Porphobilinogen -> Hydroxymethylbilane + 4 Ammonium in the cytosol. Hydroxymethylbilane synthase (EC 4.3.1.8), encoded by G_ST2845483067 or ST2845489015.
- Hydroxymethylbilane -> H2O + Uroporphyrinogen III in the cytosol. Uroporphyrinogen-III synthase (EC 4.2.1.75), encoded by G_ST2845481713 or ST2845483068.
- 2 S-Adenosyl-L-methionine + Uroporphyrinogen III -> 2 S-Adenosyl-L-homocysteine + Dihydrosirohydrochlorin + H+ in the cytosol. Uroporphyrinogen methyltransferase (EC 2.1.1.107), encoded by ST2845486406.
- Dihydrosirohydrochlorin + NAD+ -> H+ + NADH + Sirohydrochlorin in the cytosol. Sirohydrochlorin dehydrogenase (NAD) (EC 1.3.1.76), encoded by ST2845486406.
- Fe2+ + Sirohydrochlorin -> 3 H+ + Siroheme in the cytosol. Sirohydrochlorin ferrochelatase (EC 4.99.1.4), encoded by ST2845486406.
- Dihydrosirohydrochlorin + NAD+ -> H+ + NADH + Sirohydrochlorin 2 in the cytosol. SHCHD3, encoded by ST2845486406.
- 4 H+ + Uroporphyrinogen III -> 4 CO2 + Coproporphyrinogen III in the cytosol. Uroporphyrinogen decarboxylase (uroporphyrinogen III) (EC 4.1.1.37), encoded by ST2845484579.
- Coproporphyrinogen III + 2 H+ + O2 -> 2 CO2 + 2 H2O + Protoporphyrinogen IX in the cytosol. Coproporphyrinogen oxidase (O2 required) (EC 1.3.3.3), encoded by G_ST2845485949 or ST2845487015.
- 1.5 O2 + Protoporphyrinogen IX -> 3 H2O + Protoporphyrin in the cytosol. Protoporphyrinogen oxidase (aerobic) (EC 1.3.3.4), encoded by G_ST2845483931 or ST2845484583.
- Fe2+ + Protoporphyrin -> 2 H+ + Protoheme in the cytosol. Ferrochelatase (EC 4.99.1.1), encoded by ST2845484429.
- 2 S-Adenosyl-L-methionine + Coproporphyrinogen III -> 2 CO2 + 2 5'-Deoxyadenosine + 2 L-Methionine + Protoporphyrinogen IX in the cytosol. Oxygen Independent coproporphyrinogen-III oxidase (EC 1.3.99.22), encoded by ST2845485507.
- 5'-Deoxyadenosine + H2O -> 5'-deoxyribose + Adenine in the cytosol. 5'-deoxyadenosine nuclosidase, no gene assigned.
- L-Glutamate + 2-Oxo-3-hydroxy-4-phosphobutanoate <-> 2-Oxoglutarate + O-Phospho-4-hydroxy-L-threonine in the cytosol. O-Phospho-4-hydroxy-L-threonine:2-oxoglutarate aminotransferase (EC 2.6.1.52), encoded by ST2845482138.
- H2O + O-Phospho-4-hydroxy-L-threonine -> 4-Hydroxy-L-threonine + Phosphate in the cytosol. 4-Hydroxy-L-threonine synthase (EC 4.2.3.1), encoded by ST2845483925.
- 4-Hydroxy-L-threonine + ATP -> ADP + H+ + O-Phospho-4-hydroxy-L-threonine in the cytosol. 4-Hydroxy-L-threonine kinase (EC 2.7.1), no gene assigned.
- 2-Demethylmenaquinone 8 + S-Adenosyl-L-methionine -> S-Adenosyl-L-homocysteine + H+ + Menaquinone 8 in the cytosol. S-adenosylmethione:2-demethylmenaquinone methyltransferase, encoded by G_ST2845485810 or ST2845489610.
- 5-amino-1-(5-phospho-D-ribosyl)imidazole + H2O -> 4-Amino-2-methyl-5-phosphomethylpyrimidine + 2 Formate + 4 H+ in the cytosol. 4-amino-2-methyl-5-phosphomethylpyrimidine synthetase, encoded by ST2845482588.
- 4-Amino-2-methyl-5-phosphomethylpyrimidine + ATP -> 2-Methyl-4-amino-5-hydroxymethylpyrimidine diphosphate + ADP in the cytosol. Phosphomethylpyrimidine kinase (EC 2.7.4.7), encoded by ST2845484166.
- 2-Methyl-4-amino-5-hydroxymethylpyrimidine diphosphate + H2O -> 4-Amino-2-methyl-5-phosphomethylpyrimidine + H+ + Phosphate in the cytosol. 2-Methyl-4-amino-5-hydroxymethylpyrimidine diphosphatase, encoded by ST2845481610.
- 5-amino-1-(5-phospho-D-ribosyl)imidazole + H2O + NAD+ -> 4-Amino-2-methyl-5-phosphomethylpyrimidine + 2 Formate + 3 H+ + NADH in the cytosol. 4-amino-2-methyl-5-phosphomethylpyrimidine synthetase, encoded by ST2845482588.
- L-Aspartate + H+ -> Beta-Alanine + CO2 in the cytosol. Aspartate 1-decarboxylase (EC 4.1.1.15), encoded by G_ST2845485250 or ST2845486851 or ST2845488783.
- Beta-Alanine + ATP + (R)-Pantoate -> AMP + H+ + (R)-Pantothenate + Diphosphate in the cytosol. Pantothenate synthase (EC 6.3.2.1), encoded by G_ST2845483014 or ST2845486604.
- ATP + (R)-Pantothenate -> D-4'-Phosphopantothenate + ADP + H+ in the cytosol. Pantothenate kinase (EC 2.7.1.33), encoded by G_ST2845483011 or ST2845483315.
- D-4'-Phosphopantothenate + CTP + L-Cysteine -> N-((R)-4-Phosphopantothenoyl)-L-cysteine + CMP + H+ + Diphosphate in the cytosol. Phosphopantothenate-cysteine ligase (EC 6.3.2.5), encoded by G_ST2845486323 or ST2845489053.
- N-((R)-4-Phosphopantothenoyl)-L-cysteine + H+ -> CO2 + Pantetheine 4'-phosphate in the cytosol. Phosphopantothenoylcysteine decarboxylase (EC 4.1.1.36), encoded by G_ST2845486323 or ST2845489053.
- ATP + H+ + Pantetheine 4'-phosphate -> Dephospho-CoA + Diphosphate in the cytosol. Pantetheine-phosphate adenylyltransferase (EC 2.7.7.3), encoded by ST2845484171.
- ATP + Dephospho-CoA -> ADP + CoA + H+ in the cytosol. Dephospho-CoA kinase (EC 2.7.1.24), encoded by ST2845486806.
- L-Aspartate + Fumarate -> H+ + Iminoaspartate + Succinate in the cytosol. L-aspartate oxidase (EC 1.5.99), encoded by ST2845483013.
- Dihydroxyacetone phosphate + Iminoaspartate -> 2 H2O + Phosphate + Quinolinate in the cytosol. Quinolinate synthase (EC 2.5.1.72), encoded by ST2845487363.
- 2 H+ + 5-Phospho-alpha-D-ribose 1-diphosphate + Quinolinate -> CO2 + Nicotinate D-ribonucleotide + Diphosphate in the cytosol. Nicotinate-nucleotide diphosphorylase (carboxylating) (EC 2.4.2.19), encoded by ST2845483012.
- Dethiobiotin + 2 Sulfur <-> Biotin + Hydrogen sulfide in the cytosol. Biotin synthase (EC 2.8.1.6), encoded by ST2845486101.
- ATP + Cobinamide + H+ <-> Adenosyl cobinamide + Inorganic triphosphate in the cytosol. Cobinamide adenyltransferase (EC 2.5.1.17), encoded by ST2845486710.
- ATP + Cob(I)alamin + H+ <-> Adenosylcobalamin + Inorganic triphosphate in the cytosol. Cob(I)alamin adenosyltransferase (EC 2.5.1.17), encoded by ST2845486710.
- ATP + Cobinamide + H2O -> Adenosyl cobinamide + Phosphate + Diphosphate in the cytosol. Cobinamide adenyltransferase, no gene assigned.
- ATP + Cob(I)alamin + H2O -> Adenosylcobalamin + Phosphate + Diphosphate in the cytosol. Cob(I)alamin adenosyltransferase (EC 2.5.1.17), no gene assigned.
- GTP + H2O -> Cyclic pyranopterin monophosphate + Diphosphate in the cytosol. Cyclic pyranopterin monophosphate synthase (EC 4.1.99.18), encoded by G_ST2845481904 or (G_ST2845481904 and ST2845486675).
- Cyclic pyranopterin monophosphate + Cu2+ + 2 MoaD Protein with thiocarboxylate -> 5 H+ + 2 MoaD Protein with carboxylate + Molybdopterin in the cytosol. Molybdopterin synthase, encoded by G_ST2845483342 or ST2845483757.
- ATP + H+ + MoaD Protein with carboxylate -> MoaD Protein with bound AMP + Diphosphate in the cytosol. Molybdopterin synthase sulfurylase, no gene assigned.
- IscS with bound sulfur + MoaD Protein with bound AMP + NADH -> AMP + IscS sulfur acceptor protein + MoaD Protein with thiocarboxylate + NAD+ in the cytosol. MoaD sulfuration (nadh, assumed), encoded by ST2845484047.
- L-Cysteine + IscS sulfur acceptor protein -> L-Alanine + IscS with bound sulfur in the cytosol. ISC Cysteine desulfuration, encoded by ST2845484047.
- [2Fe-1S] desulfurated iron-sulfur cluster + IscS with bound sulfur + IscU scaffold protein -> 4 H+ + IscS sulfur acceptor protein + IscU with bound [2Fe-2S] cluster in the cytosol. ISC [2Fe-2S] regeneration, encoded by ST2845484047.
- FADH2 + 2 Fe2+ + 2 IscS with bound sulfur + IscU with bound [2Fe-2S] cluster -> FAD + 6 H+ + 2 IscS sulfur acceptor protein + IscU with two bound [2Fe-2S] clusters in the cytosol. ISC [2Fe-2S] Synthesis II, encoded by ST2845484047.
- FADH2 + 2 H+ + IscU with two bound [2Fe-2S] clusters -> FAD + IscU with bound [4Fe-4S] cluster in the cytosol. ISC [4Fe-4S] Reduction, encoded by ST2845484047.
- 4 H+ + IscU with bound [4Fe-4S] cluster -> [4Fe-4S] iron-sulfur cluster + IscU scaffold protein in the cytosol. ISC [4Fe-4S] Transfer, encoded by ST2845484047.
- [4Fe-4S] iron-sulfur cluster + 2 S-Adenosyl-L-methionine + H+ + NAD+ + Octanoate (protein bound) -> [2Fe-2S] iron-sulfur cluster + 2 5'-Deoxyadenosine + 2 Fe2+ + Lipoate (protein bound) + 2 L-Methionine + NADH in the cytosol. Lipoate synthase, encoded by ST2845487330.
- [2Fe-2S] iron-sulfur cluster + S-Adenosyl-L-methionine + Dethiobiotin -> [2Fe-1S] desulfurated iron-sulfur cluster + Biotin + 5'-Deoxyadenosine + H+ + L-Methionine in the cytosol. Biotin synthase, no gene assigned.
- [2Fe-1S] desulfurated iron-sulfur cluster + ATP + H2O + SufBCD scaffold complex + SufSE with bound sulfur -> ADP + 5 H+ + Phosphate + SufBCD with bound [2Fe-2S] cluster + SufSE sulfur acceptor complex in the cytosol. SUF [2Fe-2S] regeneration, encoded by (G_ST2845486744 and ST2845486746 and ST2845486747) or (G_ST2845486744 and ST2845486746 and ST2845487380) or (G_ST2845486744 and ST2845486746 and ST2845488816) or (G_ST2845486744 and ST2845486746 and ST2845486747 and ST2845487380) or (G_ST2845486744 and ST2845486746 and ST2845486747 and ST2845488816).
- ATP + FADH2 + 2 Fe2+ + H2O + SufBCD with bound [2Fe-2S] cluster + 2 SufSE with bound sulfur -> ADP + FAD + 7 H+ + Phosphate + SufBCD with two bound [2Fe-2S] clusters + 2 SufSE sulfur acceptor complex in the cytosol. SUF [2Fe-2S] Synthesis II, encoded by (G_ST2845486744 and ST2845486746 and ST2845486747) or (G_ST2845486744 and ST2845486746 and ST2845487380) or (G_ST2845486744 and ST2845486746 and ST2845488816) or (G_ST2845486744 and ST2845486746 and ST2845486747 and ST2845487380) or (G_ST2845486744 and ST2845486746 and ST2845486747 and ST2845488816).
- FADH2 + 2 H+ + SufBCD with two bound [2Fe-2S] clusters -> FAD + SufBCD with bound [4Fe-4S] cluster in the cytosol. SUF [4Fe-4S] Reduction, encoded by (G_ST2845486744 and ST2845486746) or (G_ST2845486744 and ST2845486746 and ST2845486747).
- 4 H+ + SufBCD with bound [4Fe-4S] cluster -> [4Fe-4S] iron-sulfur cluster + SufBCD scaffold complex in the cytosol. SUF [4Fe-4S] Transfer, encoded by G_ST2845486744 and ST2845486746 and ST2845486747.
- L-Cysteine + SufSE sulfur acceptor complex -> L-Alanine + SufSE with bound sulfur in the cytosol. SUF Cysteine desulfuration, encoded by G_ST2845487380 or ST2845488816.
- 4 H+ + SufBCD with bound [2Fe-2S] cluster -> [2Fe-2S] iron-sulfur cluster + SufBCD scaffold complex in the cytosol. SUF [2Fe-2S] Transfer, encoded by G_ST2845486744 and ST2845486746 and ST2845486747.
- 4 H+ + IscU with bound [2Fe-2S] cluster -> [2Fe-2S] iron-sulfur cluster + IscU scaffold protein in the cytosol. ISC [2Fe-2S] Transfer, encoded by ST2845484047.
- ATP + H+ + Molybdopterin -> Adenylated molybdopterin + Diphosphate in the cytosol. Molybdopterin adenylyltransferase (EC 2.7.7.75), encoded by ST2845481903.
- Molybdenum cofactor + Adenylated molybdopterin -> AMP + Bis-molybdenum cofactor + Cu2+ in the cytosol. Bis-molybdenum cofactor synthase, encoded by G_ST2845481905 or ST2845482721.
- Bis-molybdenum cofactor + GTP + H+ -> Bis-molybdopterin mono-guanine dinucleotide + Diphosphate in the cytosol. Bis-molybdopterin guanine dinucleotide synthase (single GDP), encoded by ST2845482722.
- Bis-molybdopterin mono-guanine dinucleotide + GTP + H+ -> Bis-molybdopterin guanine dinucleotide + Diphosphate in the cytosol. Bis-molybdopterin guanine dinucleotide synthase, encoded by ST2845482722.
- 2 H+ + Molybdate + Adenylated molybdopterin -> AMP + Cu2+ + H2O + Molybdenum cofactor in the cytosol. Molybdenum cofactor synthase, encoded by G_ST2845481905 or ST2845482721.
- D-Ribulose 5-phosphate -> 3,4-dihydroxy-2-butanone 4-phosphate + Formate + H+ in the cytosol. 3,4-Dihydroxy-2-butanone-4-phosphate synthase (EC 4.1.99.12), encoded by ST2845486243.
- 4-(1-D-Ribitylamino)-5-aminouracil + 3,4-dihydroxy-2-butanone 4-phosphate -> 6,7-Dimethyl-8-(1-D-ribityl)lumazine + 2 H2O + Phosphate in the cytosol. Riboflavin synthase (EC 2.5.1.78), encoded by G_ST2845486242 and ST2845486245.
- 2 6,7-Dimethyl-8-(1-D-ribityl)lumazine -> 4-(1-D-Ribitylamino)-5-aminouracil + Riboflavin in the cytosol. Riboflavin synthase (EC 2.5.1.9), encoded by G_ST2845486242 and ST2845486245.
- ATP + Riboflavin -> ADP + FMN + H+ in the cytosol. Riboflavin kinase (EC 2.7.1.26), encoded by G_ST2845484280 or ST2845489180.
- ATP + FMN + H+ -> FAD + Diphosphate in the cytosol. FMN adenylyltransferase (EC 2.7.7.2), encoded by ST2845484280.
- FMN + H+ + NADH -> Reduced FMN + NAD+ in the cytosol. FMN reductase (EC 1.5.1.42), encoded by G_ST2845481588 or ST2845484496 or ST2845485640 or ST2845488756.
- FMN + H+ + NADPH -> Reduced FMN + NADP+ in the cytosol. FMN reductase (EC 1.5.1.39), encoded by G_ST2845481588 or ST2845484496 or ST2845488756.
- 2,3-dihydroxybenzoylserine + H2O -> 2,3-Dihydroxybenzoate + L-Serine in the cytosol. 2,3-dihydroxybenzoylserine hydrolase, no gene assigned.
- 2,3-Dihydroxybenzoate + ATP + H+ -> (2,3-Dihydroxybenzoyl)adenylate + Diphosphate in the cytosol. 2,3-dihydroxybenzoate adenylate synthase (EC 2.7.7.58), encoded by ST2845485909.
- 3 (2,3-Dihydroxybenzoyl)adenylate + 3 L-seryl-AMP -> 6 AMP + Enterochelin + 9 H+ in the cytosol. Enterochelin synthase, encoded by G_ST2845486059 or ST2845488402.
- ATP + H+ + L-Serine <-> Diphosphate + L-seryl-AMP in the cytosol. (L-seryl)adenylate synthase, encoded by ST2845485225.
- D-Erythrose 4-phosphate + H2O + NAD+ <-> 4-Phospho-D-erythronate + 2 H+ + NADH in the cytosol. Erythrose 4-phosphate dehydrogenase (EC 1.2.1.72), encoded by ST2845489043.
- 4-Phospho-D-erythronate + NAD+ <-> H+ + NADH + 2-Oxo-3-hydroxy-4-phosphobutanoate in the cytosol. Erythronate 4-phosphate (4per) dehydrogenase (EC 1.1.1.290), no gene assigned.
- FAD + H+ + NADH -> FADH2 + NAD+ in the cytosol. FAD reductase (EC 1.5.1.45), encoded by ST2845488342.
- ATP + GDP -> AMP + H+ + Guanosine 3',5'-bis(diphosphate) in the cytosol. GDP diphosphokinase (EC 2.7.6.5), no gene assigned.
- H2O + Guanosine 3',5'-bis(diphosphate) -> GDP + Diphosphate in the cytosol. Guanosine-3',5'-bis(diphosphate) 3'-diphosphatase (EC 3.1.7.2), encoded by ST2845481831.
- Reduced glutathione + H2O -> Cys-Gly + L-Glutamate in the periplasm. Glutathione hydralase (periplasmic) (EC 3.4.19, 3.4.19.13), encoded by ST2845484879.
- GTP + H2O -> 2-Amino-4-hydroxy-6-(erythro-1,2,3-trihydroxypropyl)dihydropteridine triphosphate + Formate + H+ in the cytosol. GTP cyclohydrolase I (EC 3.5.4.16), encoded by G_ST2845482001 or ST2845482987 or ST2845487718.
- 2-Amino-4-hydroxy-6-(erythro-1,2,3-trihydroxypropyl)dihydropteridine triphosphate + H2O -> Dihydroneopterin monophosphate + H+ + Diphosphate in the cytosol. Dihydroneopterin triphosphate pyrophosphatase (EC 3.6.1.67), encoded by G_ST2845483652 or ST2845483908 or ST2845485562 or ST2845487724.
- Dihydroneopterin monophosphate + H2O -> Dihydroneopterin + Phosphate in the cytosol. Dihydroneopterin monophosphate dephosphorylase (EC 3.6.1.-), encoded by G_ST2845482919 or ST2845485562 or ST2845485735.
- Dihydroneopterin <-> 6-hydroxymethyl dihydropterin + Glycolaldehyde in the cytosol. Dihydroneopterin aldolase reversible (EC 4.1.2.25), encoded by ST2845482990.
- 6-hydroxymethyl dihydropterin + ATP -> 6-hydroxymethyl-dihydropterin pyrophosphate + AMP + H+ in the cytosol. 6-hydroxymethyl-dihydropterin pyrophosphokinase (EC 2.7.6.3), encoded by ST2845482989.
- GTP + 3 H2O -> 2,5-Diamino-6-(ribosylamino)-4-(3H)-pyrimidinone 5'-phosphate + Formate + 2 H+ + Diphosphate in the cytosol. GTP cyclohydrolase II (25drapp) (EC 3.5.4.25), encoded by ST2845486243.
- 2,5-Diamino-6-(ribosylamino)-4-(3H)-pyrimidinone 5'-phosphate + H+ + H2O -> 5-Amino-6-(5'-phosphoribosylamino)uracil + Ammonium in the cytosol. Diaminohydroxyphosphoribosylaminopryrimidine deaminase (25drapp) (EC 3.5.4.26), encoded by ST2845486246.
- 5-Amino-6-(5'-phosphoribosylamino)uracil + H+ + NADPH -> 5-Amino-6-(5'-phosphoribitylamino)uracil + NADP+ in the cytosol. 5-amino-6-(5-phosphoribosylamino)uracil reductase (EC 1.1.1.193), encoded by G_ST2845484610 or ST2845486246.
- 5-Amino-6-(5'-phosphoribitylamino)uracil + H2O -> 4-(1-D-Ribitylamino)-5-aminouracil + Phosphate in the cytosol. Pyrimidine phosphatase (EC 3.1.3.-), no gene assigned.
- ATP + GTP -> AMP + Guanosine 3'-diphosphate 5'-triphosphate + H+ in the cytosol. GTP diphosphokinase (EC 2.7.6.5), encoded by ST2845486361.
- Guanosine 3'-diphosphate 5'-triphosphate + H2O -> GTP + Diphosphate in the cytosol. Guanosine 3'-diphosphate 5'-triphosphate 3'-diphosphatase (EC 3.1.7.2), encoded by ST2845481831.
- 4-Amino-5-hydroxymethyl-2-methylpyrimidine + ATP -> 4-Amino-2-methyl-5-phosphomethylpyrimidine + ADP + H+ in the cytosol. Hydroxymethylpyrimidine kinase (ATP) (EC 2.7.1.49), encoded by G_ST2845484166 or ST2845487103.
- H+ + Octanoyl-ACP (n-C8:0ACP) -> Acyl carrier protein + Octanoate (protein bound) in the cytosol. Lipoyl(octanoyl) transferase, encoded by ST2845487329.
- 3-Methyl-2-oxobutanoate + H2O + 5,10-Methylenetetrahydrofolate -> 2-Dehydropantoate + 5,6,7,8-Tetrahydrofolate in the cytosol. 3-methyl-2-oxobutanoate hydroxymethyltransferase (EC 2.1.2.11), encoded by ST2845487245.
- 2-Dehydropantoate + H+ + NADPH -> NADP+ + (R)-Pantoate in the cytosol. 2-dehydropantoate 2-reductase (EC 1.1.1.169), encoded by G_ST2845484111 or ST2845489022.
- H2O + NAD+ -> AMP + 2 H+ + NMN in the cytosol. NAD diphosphatase (EC 3.6.1.9), encoded by G_ST2845483741 or ST2845484058.
- ATP + H+ + NMN -> NAD+ + Diphosphate in the cytosol. Nicotinamide-nucleotide adenylyltransferase (EC 2.7.7.18), encoded by ST2845486613.
- ATP + NAD+ -> ADP + H+ + NADP+ in the cytosol. NAD kinase (EC 2.7.1.23), encoded by ST2845486629.
- H2O + NAD+ -> ADPribose + H+ + Nicotinamide in the cytosol. NAD nucleosidase (EC 3.5.1.-), no gene assigned.
- H2O + Nicotinamide -> Nicotinate + Ammonium in the cytosol. Nicotinamidase (EC 3.5.1.19), encoded by G_ST2845481673 or ST2845484897 or ST2845485126 or ST2845489071.
- ATP + Deamino-NAD+ + Ammonium -> AMP + H+ + NAD+ + Diphosphate in the cytosol. NAD synthase (nh3) (EC 6.3.1.5), encoded by G_ST2845487247 or ST2845489432.
- H2O + NMN -> Phosphate + N Ribosylnicotinamide C11H15N2O5 in the extracellular space. Nmn hydrolysis (EC 3.1.3.5), encoded by ST2845481999.
- ATP + N Ribosylnicotinamide C11H15N2O5 -> ADP + H+ + NMN in the cytosol. Ribosylnicotinamide kinase (EC 2.7.1.22), encoded by G_ST2845486613 or ST2845487513.